AGORA 1.03 Peptostreptococcus anaerobius DSM 2949: genome-scale metabolic model of Peptostreptococcus anaerobius DSM 2949
AGORA reconstructs the metabolism of human gut microbes semi-automatically (Magnusdottir et al. 2017, PMID 27893703).

The model has 1175 reactions, 1033 metabolites and 593 genes. Metabolites by compartment: cytosol 898, extracellular space 135.

Subsystems (reactions, genes):
- Glycerophospholipid metabolism: 167, 19
- Transport, extracellular: 145, 68
- Exchange/demand reaction: 144, 109
- Fatty acid synthesis: 121, 6
- Nucleotide interconversion: 62, 29
- Cell wall biosynthesis: 61, 24
- Vitamin B12 metabolism: 33, 31
- Glycolysis/gluconeogenesis: 27, 24
- Folate metabolism: 27, 16
- Pyrimidine synthesis: 24, 15
- NAD metabolism: 19, 13
- Peptide metabolism: 18, 4
- Pyruvate metabolism: 16, 17
- Glycine, serine, alanine, and threonine metabolism: 16, 16
- Pyrimidine catabolism: 16, 12
- Arginine and proline metabolism: 15, 22
- Citric acid cycle: 15, 16
- Pentose phosphate pathway: 15, 15
- Aminosugar metabolism: 13, 12
- Terpenoid backbone biosynthesis: 13, 8
- Valine, leucine, and isoleucine metabolism: 12, 3
- Vitamin B2 metabolism: 12, 11
- CoA synthesis: 11, 11
- Purine catabolism: 11, 10
- Purine synthesis: 11, 9
- Methionine and cysteine metabolism: 10, 6
- Phenylalanine metabolism: 10, 14
- Lysine metabolism: 9, 6
- Butanoate metabolism: 9, 8
- Thiamine metabolism: 8, 8
- Vitamin B6 metabolism: 7, 10
- Propanoate metabolism: 7, 6
- Alanine and aspartate metabolism: 7, 10
- Glutamate metabolism: 7, 10
- Ubiquinone and other terpenoid-quinone biosynthesis: 7, 2
- Fructose and mannose metabolism: 6, 5
- Galactose metabolism: 5, 5
- Tryptophan metabolism: 4, 1
- Nucleotide salvage pathway: 4, 5
- Reactions with no subsystem: 4, 20
- Heme synthesis: 4, 4
- Starch and sucrose metabolism: 4, 3
- Biotin metabolism: 3, 4
- Cholesterol metabolism: 3, 2
- Pentose and glucuronate interconversions: 3, 4
- Sulfur metabolism: 3, 7
- Tyrosine metabolism: 2, 7
- beta-Alanine metabolism: 2, 2
- Fatty acid oxidation: 2, 3
- Glutathione metabolism: 2, 4
- Urea cycle: 2, 2
- Glyoxylate and dicarboxylate metabolism: 2, 3
- Histidine metabolism: 1, 1
- tRNA Charging: 1, 1
- Tetrahydrobiopterin metabolism: 1, 1
- Miscellaneous: 1, 0
- Squalene and cholesterol synthesis: 1, 1
- Lipopolysaccharide biosynthesis: 1, 1
- Taurine and hypotaurine metabolism: 1, 1
- Oxidative phosphorylation: 1, 1
- Vitamin A metabolism: 1, 2
- Selenoamino acid metabolism: 1, 2
- Naphthalene degradation: 1, 1
- ROS detoxification: 1, 2
- Others: 1, 1
- Unassigned: 1, 1
- Bile acid synthesis: 1, 2

Biomass reaction biomass072: 0.0079397 10-Formyltetrahydrofolate + 0.0079397 2-Demethylmenaquinone 8 + 0.0079397 5-Methyltetrahydrofolate + 0.0079397 acyl carrier protein + 0.0018061 Peptidoglycan polymer (n subunits) + 0.0079397 Adenosylcobalamin + 0.0018061 Anteisoheptadecanoyllipoteichoic acid (n=24), linked, unsubstituted + 0.0018061 Anteisoheptadecanoyllipoteichoic acid (n=24), linked, N-acetyl-D-glucosamine + 0.0018061 Anteisoheptadecanoyllipoteichoic acid (n=24), linked, D-alanine substituted + 0.0018061 Anteisoheptadecanoyllipoteichoic acid (n=24), linked, glucose substituted + 0.26756 L-alanine + 0.0079397 S-Adenosyl-L-methionine + 0.1934 L-argininium(1+) + 0.14833 L-asparagine + 0.14833 L-aspartate(1-) + 41.2914 ATP + 0.0079397 calcium(2+) + 0.0079397 Chloride + 0.0085871 cardiolipin (tetraoctadecanoyl, n-C18:0) + 0.0085871 cardiolipin (14-methyl-hexadecanoyl, anteiso-C17) + 0.0085871 cardiolipin (15-methyl-hexadecanoyl, iso-C17) + 0.0079397 Coenzyme A + 0.0079397 Co2+ + 0.026124 CTP + 0.0079397 Cu2+ + 0.056954 L-cysteine + 0.017277 dATP + 0.0096001 dCTP + 0.0096001 dGTP + DNA replication + 0.017277 dTTP + 0.0079397 Flavin adenine dinucleotide oxidized + 0.0079397 Fe2+ + 0.0079397 Fe3+ + 0.26101 L-glutamine + 0.26101 L-glutamate(1-) + 0.40933 Glycine + 0.0018061 glycerol teichoic acid (n=45), linked, unsubstituted + 0.0018061 glycerol teichoic acid (n=45), linked, D-ala substituted + 0.0018061 glycerol teichoic acid (n=45), linked, glucose substituted + 0.0079397 Reduced glutathione + 0.042403 GTP + 41.257 proton + 0.081948 L-histidine + 0.0018061 Isoheptadecanoyllipoteichoic acid (n=24), linked, unsubstituted + 0.0018061 Isoheptadecanoyllipoteichoic acid (n=24), linked, N-acetyl-D-glucosamine + 0.0018061 Isoheptadecanoyllipoteichoic acid (n=24), linked, D-alanine substituted + 0.0018061 Isoheptadecanoyllipoteichoic acid (n=24), linked, glucose substituted + 0.27043 L-isoleucine + 0.0079397 potassium + 0.34746 L-leucine + 0.3237 L-lysinium(1+) + 0.1135 L-methionine + 0.0079397 magnesium + 0.0079397 Mn2+ + 0.0079397 Menaquinone 8 + 0.0079397 Nicotinamide adenine dinucleotide + 0.0079397 Nicotinamide adenine dinucleotide phosphate + 0.0085871 phosphatidylethanolamine (dioctadecanoyl, n-C18:0) + 0.0085871 Phosphatidylethanolamine (14-methyl-hexadecanoyl, anteiso-C17) + 0.0085871 Phosphatidylethanolamine (15-methyl-hexadecanoyl, iso-C17) + 0.0085871 Phosphatidylglycerol (dioctadecanoyl, n-C18:0) + 0.0085871 Phosphatidylglycerol (14-methyl-hexadecanoyl, anteiso-C17) + 0.0085871 Phosphatidylglycerol (15-methyl-hexadecanoyl, iso-C17) + 0.17619 L-phenylalanine + 0.0079397 Protoheme + 0.16103 L-proline + Protein biosynthesis + 0.0079397 Putrescine + 0.0079397 Pyridoxal 5-phosphate + 0.0079397 Ubiquinone-8 + 0.0079397 Riboflavin + RNA transcription + 0.21675 L-serine + 0.0079397 Siroheme + 0.0079397 sulfate + 0.0079397 Spermidine + 0.0018061 Stearoyllipoteichoic acid (n=24), linked, unsubstituted + 0.0018061 Stearoyllipoteichoic acid (n=24), linked, N-acetyl-D-glucosamine + 0.0018061 Stearoyllipoteichoic acid (n=24), linked, D-alanine substituted + 0.0018061 Stearoyllipoteichoic acid (n=24), linked, glucose substituted + 0.0018061 minor teichoic acid (acetylgalactosamine glucose phosphate, n=30) + 0.0079397 5,6,7,8-Tetrahydrofolate + 0.0079397 Thiamine diphosphate + 0.18684 L-threonine + 0.054496 L-tryptophan + 0.11104 L-tyrosine + 0.0018061 Undecaprenyl diphosphate + 0.028225 UTP + 0.30772 L-valine + 0.0079397 Zinc => 0.0072242 Peptidoglycan polymer (n-1 subunits) + 41.257 ADP + 0.0079397 apoprotein + Produced biomass + 0.0079397 Cobinamide + 0.0079397 5,6-Dimethylbenzimidazole + 45.354 Water + 41.2491 hydrogenphosphate + 0.1849 Diphosphate